One subsystem of iCBI665 (EarthToMooney/scRBA), a genome-scale metabolic model of an organism or community that the file does not name: 3 reactions and 15 genes.
The model file names no subsystems; reactions are grouped by the subsystem or pathway that their identifiers have in BiGG, VMH, KEGG or MetaCyc, so a group may be only a fragment of its pathway.

1. Pyruvate,phosphate dikinase., EC 2.7.9.1, 2.7.9.2
   PPi + 2 H plus + AMP + Phosphoenolpyruvate => Phosphate + Pyruvate + ATP  (cytosol_0)
   Genes: CLO1313_RS04850_CDS_1

2. Pyruvate-ferredoxin oxidoreductase, EC 1.2.7.1, 1.2.7.-
   Pyruvate + 2 Oxidizedferredoxin + CoA => H plus + CO2 + 2 Reducedferredoxin + Acetyl CoA  (cytosol_0)
   Genes: CLO1313_RS00125_CDS_1 or CLO1313_RS01945_CDS_1 or CLO1313_RS03485_CDS_1 or CLO1313_RS00130_CDS_1 or CLO1313_RS01950_CDS_1 or CLO1313_RS00120_CDS_1 or CLO1313_RS01940_CDS_1 or CLO1313_RS00115_CDS_1 or CLO1313_RS01935_CDS_1 or CLO1313_RS06860_CDS_1 or CLO1313_RS06870_CDS_1

3. 1,3-propanediol dehydrogenase, EC 1.1.1.202
   H plus + NADH + 3 Hydroxypropanal => NAD + 1 3 Propanediol  (cytosol_0)
   Genes: CLO1313_RS09240_CDS_1 or CLO1313_RS00860_CDS_1 or CLO1313_RS10800_CDS_1

Genes: CLO1313_RS04850_CDS_1, CLO1313_RS00125_CDS_1, CLO1313_RS01945_CDS_1, CLO1313_RS03485_CDS_1, CLO1313_RS00130_CDS_1, CLO1313_RS01950_CDS_1, CLO1313_RS00120_CDS_1, CLO1313_RS01940_CDS_1, CLO1313_RS00115_CDS_1, CLO1313_RS01935_CDS_1, CLO1313_RS06860_CDS_1, CLO1313_RS06870_CDS_1, CLO1313_RS09240_CDS_1, CLO1313_RS00860_CDS_1, CLO1313_RS10800_CDS_1

Subsystem: Central Metabolism